Glycolysis / Gluconeogenesis in Blastococcus endophyticus DSM 45413
Subsystem of EMBL GEMs Blastococcus endophyticus DSM 45413, a genome-scale metabolic model of Blastococcus endophyticus DSM 45413. It holds 22 reactions and 27 genes.
The model file names no subsystems; reactions are grouped by the subsystem or pathway that their identifiers have in BiGG, VMH, KEGG or MetaCyc, so a group may be only a fragment of its pathway.

1. Alcohol dehydrogenase (ethanol, NADP) (ALCD2y), EC 1.1.1.1, 1.1.1.184, 1.1.1.2
   Ethanol + NADP+ ⇌ Acetaldehyde + H+ + NADPH  (cytosol)
   Genes: WP_091942569.1 or WP_091942590.1

2. Enolase (ENO), EC 4.2.1.11
   D-Glycerate 2-phosphate ⇌ H2O + Phosphoenolpyruvate  (cytosol)
   Genes: WP_091942231.1

3. Pyruvate kinase (PYK), EC 2.7.1.40
   ADP + H+ + Phosphoenolpyruvate → ATP + Pyruvate  (cytosol)
   Genes: WP_091943722.1 or WP_091948740.1

4. L-lactate dehydrogenase (LDH_L), EC 1.1.1.27
   L-Lactate + NAD+ ⇌ H+ + NADH + Pyruvate  (cytosol)
   Genes: WP_091948269.1

5. Pyruvate-ferredoxin oxidoreductase (POR_syn), EC 1.2.7.1, 1.2.7.11
   CoA + Pyruvate + 2 Oxidized ferredoxin → Acetyl-CoA + CO2 + H+ + 2 Reduced ferredoxin  (cytosol)

6. Phosphoenolpyruvate synthase (PPS), EC 2.7.9.2
   ATP + H2O + Pyruvate → AMP + 2 H+ + Phosphoenolpyruvate + Phosphate  (cytosol)
   Genes: WP_091945644.1

7. Fructose-bisphosphate aldolase (FBA), EC 4.1.2.13
   D-Fructose 1,6-bisphosphate ⇌ Dihydroxyacetone phosphate + Glyceraldehyde 3-phosphate  (cytosol)
   Genes: WP_091944505.1

8. Triose-phosphate isomerase (TPI), EC 5.3.1.1
   Dihydroxyacetone phosphate ⇌ Glyceraldehyde 3-phosphate  (cytosol)
   Genes: WP_091939264.1

9. Glyceraldehyde-3-phosphate dehydrogenase (GAPD), EC 1.2.1.59
   Glyceraldehyde 3-phosphate + NAD+ + Phosphate ⇌ 3-Phospho-D-glyceroyl phosphate + H+ + NADH  (cytosol)
   Genes: WP_091939260.1

10. Phosphoglycerate kinase (PGK), EC 2.7.2.3
   3-Phospho-D-glycerate + ATP ⇌ 3-Phospho-D-glyceroyl phosphate + ADP  (cytosol)
   Genes: WP_091939262.1

11. Fructose-bisphosphatase (FBP), EC 3.1.3.11
   D-Fructose 1,6-bisphosphate + H2O → D-Fructose 6-phosphate + Phosphate  (cytosol)
   Genes: WP_091942085.1 or WP_091943351.1

12. Glucose 6 phosphate isomerase (G6PI3), EC 5.3.1.9
   Beta D glucose 6 phosphate ⇌ D-Fructose 6-phosphate  (cytosol)

13. Glucose-6-phosphate isomerase (PGI), EC 5.3.1.9
   D-Glucose 6-phosphate ⇌ D-Fructose 6-phosphate  (cytosol)
   Genes: WP_091939992.1

14. Glycine-cleavage complex (GCCc), EC 1.8.1.4
   NAD+ + Dihydrolipolprotein → H+ + NADH + Lipoylprotein  (cytosol)
   Genes: WP_091940897.1 and WP_091941365.1

15. Hexokinase (D-glucose:ATP) (HEX1), EC 2.7.1.2
   ATP + D-Glucose → ADP + D-Glucose 6-phosphate + H+  (cytosol)
   Genes: WP_091946792.1

16. PEPCK re (PEPCK_re), EC 4.1.1.32
   GTP + Oxaloacetate → CO2 + GDP + Phosphoenolpyruvate  (cytosol)
   Genes: WP_091939734.1

17. Phosphoglycerate mutase (PGM), EC 5.4.2.12
   D-Glycerate 2-phosphate ⇌ 3-Phospho-D-glycerate  (cytosol)
   Genes: WP_091940371.1 or WP_091940991.1 or WP_091947050.1

18. 1,4-alpha-glucan branching enzyme (glycogen -> bglycogen) (GLBRAN2), EC 2.4.1.18
   Glycogen → Branching glycogen  (cytosol)
   Genes: WP_091943427.1

19. Glycogen debranching enzyme (bglycogen -> glycogen) (GLDBRAN2), EC 2.4.1.18
   Branching glycogen → Glycogen  (cytosol)
   Genes: WP_091939200.1

20. Glycogen phosphorylase (GLCP)
   Glycogen + Phosphate → D-Glucose 1-phosphate  (cytosol)
   Genes: WP_091943187.1 or WP_091943427.1

21. Glucose-1-phosphate adenylyltransferase (GLGC), EC 2.7.7.27
   ATP + D-Glucose 1-phosphate + H+ → ADPglucose + Diphosphate  (cytosol)
   Genes: WP_091941889.1 or WP_091949105.1

22. Glycogen synthase (ADPGlc) (GLCS1), EC 2.4.1.21
   ADPglucose → ADP + Glycogen + H+  (cytosol)
   Genes: WP_091948031.1